Actinoplanes_sp_OR16_lcp (mifne/co-cultivation-metabolic-atlas): Glycolysis / Gluconeogenesis
Organism: Actinoplanes sp. OR16
21 reactions and 49 genes.
The model file names no subsystems; reactions are grouped by the subsystem or pathway that their identifiers have in BiGG, VMH, KEGG or MetaCyc, so a group may be only a fragment of its pathway.

reaction | equation | compartment | EC | gene rule | PMID
Alcohol dehydrogenase (ethanol, NADP) | Ethanol + NADP+ <=> Acetaldehyde + H+ + NADPH | cytosol | 1.1.1.1, 1.1.1.184, 1.1.1.2, 1.1.1.21, 1.1.1.71 | ACTI_58910 or ACTI_59940 or ACTI_62180 | -
Enolase | D-Glycerate 2-phosphate <=> H2O + Phosphoenolpyruvate | cytosol | 4.2.1.11 | ACTI_28410 | -
Pyruvate kinase | ADP + H+ + Phosphoenolpyruvate => ATP + Pyruvate | cytosol | 2.7.1.40 | ACTI_36880 | -
Pyruvate dehydrogenase | CoA + NAD+ + Pyruvate => Acetyl-CoA + CO2 + NADH | cytosol | 1.2.1.51, 1.2.4.1, 1.8.1.4, 2.3.1.12 | ACTI_34210 or (ACTI_34190 and ACTI_34900) or (ACTI_34210 and ACTI_43150) or (ACTI_22150 and ACTI_34210 and ACTI_34910) or (ACTI_34190 and ACTI_34900 and ACTI_43150) | -
Phosphoenolpyruvate synthase | ATP + H2O + Pyruvate => AMP + 2 H+ + Phosphoenolpyruvate + Phosphate | cytosol | 2.7.9.2 | ACTI_58500 or ACTI_70000 | -
Glucose-1-phosphatase | D-Glucose 1-phosphate + H2O => D-Glucose + Phosphate | cytosol | 3.1.3.10 | ACTI_20630 or ACTI_78960 | -
Aldose 1-epimerase (glucose) | D-Glucose (glc__bD_c) <=> D-Glucose (glc__D_c) | cytosol | - | ACTI_44180 or ACTI_68050 | -
Hexokinase (D-glucose:ATP) | ATP + D-Glucose => ADP + D-Glucose 6-phosphate + H+ | cytosol | 2.7.1.1, 2.7.1.2 | ACTI_17310 or ACTI_27610 or ACTI_33200 or ACTI_35460 or ACTI_64460 or ACTI_66370 or ACTI_79860 | -
Glucose-6-phosphate phosphatase | D-Glucose 6-phosphate + H2O => D-Glucose + Phosphate | cytosol | 3.1.3.58, 3.1.3.9 | ACTI_20640 or ACTI_78960 or ACTI_79860 | -
Glucose-6-phosphate isomerase | D-Glucose 6-phosphate <=> D-Fructose 6-phosphate | cytosol | 5.3.1.9 | ACTI_72570 | -
Phosphofructokinase | ATP + D-Fructose 6-phosphate => ADP + D-Fructose 1,6-bisphosphate + H+ | cytosol | 2.7.1.11 | ACTI_01220 or (ACTI_33980 and ACTI_35620) | -
Fructose-bisphosphate aldolase | D-Fructose 1,6-bisphosphate <=> Dihydroxyacetone phosphate + Glyceraldehyde 3-phosphate | cytosol | 4.1.2.13 | ACTI_22430 or ACTI_64230 or ACTI_84880 | -
Triose-phosphate isomerase | Dihydroxyacetone phosphate <=> Glyceraldehyde 3-phosphate | cytosol | 5.3.1.1 | ACTI_37290 | -
Glyceraldehyde-3-phosphate dehydrogenase | Glyceraldehyde 3-phosphate + NAD+ + Phosphate <=> 3-Phospho-D-glyceroyl phosphate + H+ + NADH | cytosol | 1.2.1.12, 1.2.1.59 | ACTI_34400 or ACTI_37270 or ACTI_80390 | -
Glyceraldehyde-3-phosphate dehydrogenase (NAD(P)+) (phosphorylating) | 3-Phospho-D-glyceroyl phosphate + H+ + NADPH => Glyceraldehyde 3-phosphate + NADP+ + Phosphate | cytosol | 1.2.1.13, 1.2.1.59 | ACTI_34400 or ACTI_69210 or ACTI_80390 | -
Phosphoglycerate kinase | 3-Phospho-D-glycerate + ATP <=> 3-Phospho-D-glyceroyl phosphate + ADP | cytosol | 2.7.2.3 | ACTI_37280 | -
Fructose-bisphosphatase | D-Fructose 1,6-bisphosphate + H2O => D-Fructose 6-phosphate + Phosphate | cytosol | 3.1.3.11 | ACTI_14260 or ACTI_14990 or ACTI_20630 or ACTI_59110 | -
Glycine-cleavage complex | Dihydrolipolprotein H2S2X + NAD+ => H+ + Lipoylprotein S2X + NADH | cytosol | 1.8.1.4 | ACTI_14510 or ACTI_43150 | -
Glucose-1-phosphate adenylyltransferase | ATP + D-Glucose 1-phosphate + H+ => ADPglucose + Diphosphate | cytosol | 2.7.7.27 | ACTI_15400 or ACTI_76940 | -
Phosphoenolpyruvate carboxykinase (GTP) | GTP + Oxaloacetate => CO2 + GDP + Phosphoenolpyruvate | cytosol | 4.1.1.32 | ACTI_14340 | -
Phosphoglycerate mutase | D-Glycerate 2-phosphate <=> 3-Phospho-D-glycerate | cytosol | 5.4.2.1, 5.4.2.11, 5.4.2.12 | ACTI_16140 or ACTI_32390 or ACTI_72250 or ACTI_79200 | -